D-Glutamine and D-glutamate metabolism in Pseudomonas fluorescens
Subsystem of Pseudomonas_fluorescens_SBW25_SEED_model (auz107/DS_Lab), a genome-scale metabolic model of Pseudomonas fluorescens. It holds 3 reactions and 3 genes.
The model file names no subsystems; reactions are grouped by the subsystem or pathway that their identifiers have in BiGG, VMH, KEGG or MetaCyc, so a group may be only a fragment of its pathway.

1. L-Glutamate racemase (rxn00193_c0), EC 5.1.1.3
   L-Glutamate ⇌ D-Glutamate  (cytosol_0)
   Genes: kb|g.392.peg.6029

2. UDP-N-acetylmuramoyl-L-alanine:D-glutamate ligase(ADP-forming) (rxn02008_c0), EC 6.3.2.9
   D-Glutamate + ATP + UDP-N-acetylmuramoyl-L-alanine → ADP + UDP-N-acetylmuramoyl-L-alanyl-D-glutamate + H+ + Phosphate  (cytosol_0)
   Genes: kb|g.392.peg.179

3. UDP-N-acetylmuramate:L-alanine ligase (ADP-forming) (rxn02286_c0), EC 6.3.2.8
   L-Alanine + ATP + UDP-MurNAc → ADP + H+ + UDP-N-acetylmuramoyl-L-alanine + Phosphate  (cytosol_0)
   Genes: kb|g.392.peg.837